One subsystem of SA_USA300_FPR3757 (anauntaroiu/data-integration-project), a genome-scale metabolic model of Staphylococcus aureus subsp. aureus USA300: 16 reactions and 15 genes.
The model file names no subsystems; reactions are grouped by the subsystem or pathway that their identifiers have in BiGG, VMH, KEGG or MetaCyc, so a group may be only a fragment of its pathway.

reaction | equation | compartment | EC | gene rule | PMID
leucine transaminase | 2-Oxoglutarate + L-Leucine <=> 4-Methyl-2-oxopentanoate + L-Glutamate | cytoplasm | 2.6.1.42, 2.6.1.6, 2.6.1.67 | SAUSA300_0539 | -
valine transaminase | 2-Oxoglutarate + L-Valine <=> 3-Methyl-2-oxobutanoate + L-Glutamate | cytoplasm | 2.6.1.42, 2.6.1.6 | SAUSA300_0539 | -
2-isopropylmalate synthase | 3-Methyl-2-oxobutanoate + Acetyl-CoA + H2O => 3-Carboxy-3-hydroxy-4-methylpentanoate + CoA + H+ | cytoplasm | 2.3.3.13 | SAUSA300_2010 | -
2-isopropylmalate hydratase | 3-Carboxy-3-hydroxy-4-methylpentanoate <=> 2-Isopropylmaleate + H2O | cytoplasm | 4.2.1.33 | SAUSA300_2013 or SAUSA300_2012 | -
3-isopropylmalate dehydratase | 3-Carboxy-2-hydroxy-4-methylpentanoate <=> 2-Isopropylmaleate + H2O | cytoplasm | 4.2.1.33 | SAUSA300_2013 and SAUSA300_2012 | -
3-Methyl-2-oxobutanoate:lipoamide oxidoreductase(decarboxylating and acceptor-2-methylpropanoylating) | 3-Methyl-2-oxobutanoate + H+ + Lipoamide <=> S-(2-Methylpropanoyl)-dihydrolipoamide + CO2 | cytoplasm | 1.2.4.4 | SAUSA300_1466 and SAUSA300_1465 | -
isoleucine transaminase | 2-Oxoglutarate + L-Isoleucine <=> (S)-3-Methyl-2-oxopentanoate + L-Glutamate | cytoplasm | 2.6.1.42 | SAUSA300_0539 | -
L-threonine deaminase | L-Threonine => 2-Oxobutanoate + Ammonium | cytoplasm | 4.3.1.19 | SAUSA300_1330 or SAUSA300_2014 | -
2-aceto-2-hydroxybutanoate synthase | 2-Oxobutanoate + H+ + Pyruvate => (S)-2-Aceto-2-hydroxybutanoate + CO2 | cytoplasm | 2.2.1.6 | SAUSA300_2008 and (SAUSA300_2007 or SAUSA300_2166) | -
ketol-acid reductoisomerase ((R)-2,3-Dihydroxy-3-methylbutanoate) | (R)-2,3-Dihydroxy-3-methylpentanoate + NADP+ <=> (R)-3-Hydroxy-3-methyl-2-oxopentanoate + H+ + NADPH | cytoplasm | - | SAUSA300_2009 | -
Dihydroxy-acid dehydratase (2,3-dihydroxy-3-methylpentanoate) | (R)-2,3-Dihydroxy-3-methylpentanoate => R-2-Oxo-3-methylpentanoate + H2O | cytoplasm | 4.2.1.9 | - | -
3-isopropylmalate dehydrogenase | 3-Carboxy-2-hydroxy-4-methylpentanoate + NAD+ => 3-Carboxy-4-methyl-2-oxopentanoate + H+ + NADH | cytoplasm | 1.1.1.85 | SAUSA300_2011 | -
acyl-CoA dehydrogenase (Isobutiryl-CoA) | 2 Isobutyryl-CoA + O2 <=> 2 2-Methylprop-2-enoyl-CoA + 2 H2O | cytoplasm | 1.3.99.2 | SAUSA300_2236 | -
acetolactate synthase | H+ + 2 Pyruvate => (S)-2-Acetolactate + CO2 | cytoplasm | 2.2.1.6 | SAUSA300_2008 and (SAUSA300_2007 or SAUSA300_2166) | -
ketol-acid reductoisomerase (2,3-dihydroxy-3-methylbutanoate) | (S)-2-Acetolactate + H+ + NADPH => (R)-2,3-Dihydroxy-3-methylbutanoate + NADP+ | cytoplasm | 1.1.1.383, 1.1.1.86 | SAUSA300_2009 | -
dihydroxy-acid dehydratase (2,3-dihydroxy-3-methylbutanoate) | (R)-2,3-Dihydroxy-3-methylbutanoate => 3-Methyl-2-oxobutanoate + H2O | cytoplasm | 4.2.1.9 | SAUSA300_2006 | -

Genes: SAUSA300_0539, SAUSA300_2009, SAUSA300_1330, SAUSA300_2014, SAUSA300_2013, SAUSA300_2012, SAUSA300_2006, SAUSA300_2010, SAUSA300_2011, SAUSA300_2236, SAUSA300_1466, SAUSA300_1465, SAUSA300_2008, SAUSA300_2007, SAUSA300_2166

Subsystem: Valine, leucine, and isoleucine metabolism